One subsystem of AGORA2 Bacillus sp B jedd, a genome-scale metabolic model of Bacillus sp B jedd, version 2.01: 3 reactions and 6 genes.

1. Thiosulfate Sulfurtransferase, EC 2.8.1.1
   hydrogen cyanide + thiosulfate(2-) ⇌ H+ + Sulfite + thiocyanate  (cytosol)
   Genes: BN1002_RS18930

2. AMP,sulfite:thioredoxin-disulfide oxidoreductase(adenosine-5-phosphosulfate-forming), EC 1.8.4.10
   H2O + Phosphoadenosine phosphosulfate + Reduced thioredoxin → AMP + 2 H+ + phosphate + Sulfite + Oxidized thioredoxin  (cytosol)
   Genes: BN1002_RS18385

3. Thioredoxin reductase (EC 1.8.1.9)
   H+ + NADPH + Oxidized thioredoxin ⇌ NADP+ + Reduced thioredoxin  (cytosol)
   Genes: BN1002_RS06755 or BN1002_RS15905 or BN1002_RS18685 or BN1002_RS12200

Subsystem: Sulfur metabolism